Pentose and glucuronate interconversions in Bacillus cereus K 5975c
Subsystem of AGORA2 Bacillus cereus K 5975c, a genome-scale metabolic model of Bacillus cereus K 5975c, version 2.01. It holds 17 reactions and 31 genes.

1. L-arabinitol:NADP oxidoreductase, EC 1.1.1.21
   L-arabinitol + Nicotinamide adenine dinucleotide phosphate <=> L-arabinose + proton + Nicotinamide adenine dinucleotide phosphate - reduced  (cytosol)
   Genes: IGY_RS02455 or IGY_RS07185 or IGY_RS29805

2. L-arabinose isomerase, EC 5.3.1.4
   L-arabinose <=> L-Ribulose  (cytosol)
   Genes: IGY_RS11825 or IGY_RS13105

3. 2-dehydro-3-deoxygluconokinase, EC 2.7.1.178, 2.7.1.45
   2-Dehydro-3-deoxy-D-gluconate + ATP => 2-Dehydro-3-deoxy-D-gluconate 6-phosphate + ADP + proton  (cytosol)
   Genes: IGY_RS23845

4. D ribose aldose ketose isomerase
   D-ribose <=> D-ribulose  (cytosol)
   Genes: IGY_RS21380

5. GDP-L-gulose-epimerase
   GDP-L-gulose <=> GDP-L-galactose  (cytosol)
   Genes: IGY_RS30765

6. GDP-L-galactose phosphorylase
   hydrogenphosphate + GDP-L-galactose <=> D-galactopyranose 1-phosphate + GDP + proton  (cytosol)
   Genes: WP_000439310.1

7. L-Galactono-1,4-lactone:oxygen 3-oxidoreductase
   L-Galactono-1,4-lactone + O2 <=> L-ascorbate + Hydrogen peroxide + proton  (cytosol)
   Genes: WP_001228109.1 or WP_016077748.1

8. D-Galactono-1,4-lactone hydroxyacylhydrolase
   gamma-D-Galactonolactone + Water <=> D-Galactonate + proton  (cytosol)
   Genes: WP_001254069.1

9. ATP:D-galacturonate 1-phosphotransferase
   ATP + D-Galacturonate <=> ADP + D-Galacturonate 1-phosphate  (cytosol)
   Genes: IGY_RS12110 or IGY_RS12725 or WP_016077519.1 or WP_000106089.1 or IGY_RS12980 or WP_000537080.1

10. glucuronate isomerase (D-glucuronate), EC 5.3.1.12
   D-glucuronate <=> D-Fructuronate  (cytosol)
   Genes: WP_016077939.1

11. glucuronate isomerase (D-galacturonate), EC 5.3.1.12
   D-Galacturonate <=> D-Tagaturonate  (cytosol)
   Genes: WP_016077939.1

12. ATP:D-ribulose-5-phosphate 1-phosphotransferase, EC 2.7.1.19
   ATP + D-ribulose 5-phosphate(2-) <=> ADP + proton + D-Ribulose 1,5-bisphosphate  (cytosol)
   Genes: WP_000359529.1

13. L-ribulose-5-phosphate 3-epimerase, EC 5.1.3.22, 5.-.-.-
   L-Ribulose 5-phosphate <=> L-Xylulose 5-phosphate  (cytosol)
   Genes: 1053217.3.1688_38.peg

14. UDP galactose:undecaprenyl-phosphate galactose phosphotransferase
   Undecaprenyl phosphate + UDP-D-galactose(2-) <=> alpha-D-Galactosyl-diphosphoundecaprenol + UMP  (cytosol)
   Genes: IGY_RS19710

15. UDP-N-acetyl-D-glucosaminuronate 4-epimerase
   UDP-N-acetyl-D-glucosaminouronate <=> UDP-N-acetyl-D-galactosaminuronic acid  (cytosol)
   Genes: IGY_RS30765

16. UDPglucoseNAD+ oxidoreductase, EC 1.1.1.22
   Water + 2 Nicotinamide adenine dinucleotide + UDPglucose <=> 3 proton + 2 Nicotinamide adenine dinucleotide - reduced + UDP-D-glucuronate  (cytosol)
   Genes: IGY_RS29140 or IGY_RS01900 or IGY_RS15715 or IGY_RS01545 or IGY_RS30760 or IGY_RS25135 or WP_000259078.1

17. xylose isomerase, EC 5.3.1.5
   aldehydo-D-xylose <=> D-xylulose  (cytosol)
   Genes: WP_000103654.1 or IGY_RS03255